Pyruvate metabolism in Staphylococcus aureus M0687
Subsystem of AGORA2 Staphylococcus aureus M0687, a genome-scale metabolic model of Staphylococcus aureus M0687, version 2.01. It holds 22 reactions and 26 genes.

reaction | equation | compartment | EC | gene rule | PMID
AACGLYDH: aldehyde dehydrogenase (aminoacetaldehyde, nad[c]) | Aminoacetaldehyde + H2O + NAD+ <=> Glycine + 2 H+ + NADH | cytosol | 1.2.1.3 | U37_RS12735 or U37_RS13630 | -
ACTD: acetoin dehydrogenase | (R)-Acetoin + NAD+ => Diacetyl + H+ + NADH | cytosol | 1.1.1.5 | U37_RS17065 | -
AKGS: 2-Oxogluterate synthase | CO2 + NADH + Succinyl-CoA => 2-Oxoglutarate + CoA + NAD+ | cytosol | 1.2.4.2, 1.8.1.4, 2.3.1.61 | U37_RS09800 or U37_RS09795 | -
ALCD19: alcohol dehydrogenase (glycerol) | D-Glyceraldehyde + H+ + NADH <=> Glycerol + NAD+ | cytosol | 1.1.1.1 | U37_RS17175 or U37_RS05715 | -
DHAPT: Dihydroxyacetone phosphotransferase | glycerone + Phosphoenolpyruvate => Dihydroxyacetone phosphate + Pyruvate | cytosol | 2.7.1.121 | U37_RS05940 or U37_RS05940 or U37_RS05935 or U37_RS05930 | -
LDH_D: D-Lactate Dehydrogenase | D-lactate + NAD+ <=> H+ + NADH + Pyruvate | cytosol | 1.1.1.28 | U37_RS15585 or U37_RS15765 | -
PFL: pyruvate formate lyase | CoA + Pyruvate => Acetyl-CoA + Formate | cytosol | 2.3.1.54 | U37_RS17555 or U37_RS17560 | -
ACALD: acetaldehyde dehydrogenase (acetylating) | Acetaldehyde + CoA + NAD+ <=> Acetyl-CoA + H+ + NADH | cytosol | 1.2.1.10 | U37_RS17175 | -
ACCOACL: Acetyl-CoA:carbon-dioxide ligase (ADP-forming) | Acetyl-CoA + Carboxybiotin-carboxyl-carrier protein => Holocarboxylase (biotin covalent bound to Lys residue of apoC) + Malonyl-CoA | cytosol | 6.4.1.2 | U37_RS11510 and U37_RS11505 | -
PTAr: phosphotransacetylase | Acetyl-CoA + phosphate <=> Acetyl phosphate + CoA | cytosol | 2.3.1.8 | U37_RS05630 | -
ACKr: acetate kinase | Acetate + ATP <=> Acetyl phosphate + ADP | cytosol | 2.7.2.1 | U37_RS11560 | -
ACYP_2: acylphosphatase (2) | Acetyl phosphate + H2O => Acetate + H+ + phosphate | cytosol | 3.6.1.7 | U37_RS09755 | -
POX: pyruvate oxidase | H2O + Pyruvate + Ubiquinone-8 => Acetate + CO2 + Ubiquinol-8 | cytosol | 1.2.2.2 | U37_RS15665 or U37_RS15665 | -
PYRDC: pyruvate decarboxylase | H+ + Pyruvate => Acetaldehyde + CO2 | cytosol | 4.1.1.1 | U37_RS17370 | -
GLYOX: Hydroxyacylglutathione Hydrolase | H2O + (R)-S-lactoylglutathionate(1-) => Reduced glutathione + H+ + D-lactate | cytosol | 3.1.2.6 | U37_RS10765 | -
D_LACD: D-Lactate dehydrogenase irreversible | 2 Ferricytochrome c + D-lactate => 2 Ferrocytochrome C + 2 H+ + Pyruvate | cytosol | 1.1.2.4, 1.1.2.5 | U37_RS15585 or U37_RS15765 | -
LDH_D2: D-lactate dehydrogenase | D-lactate + Ubiquinone-8 => Pyruvate + Ubiquinol-8 | cytosol | 1.1.2.4 | U37_RS15765 or U37_RS15585 | -
LCADi: Lactaldehyde Dehydrogenase | H2O + (S)-lactaldehyde + NAD+ => 2 H+ + L-lactate + NADH | cytosol | 1.2.1.22 | U37_RS17270 | -
L_LACD: L-Lactate dehydrogenase, irreversible | 2 Ferricytochrome c + L-lactate => 2 Ferrocytochrome C + 2 H+ + Pyruvate | cytosol | - | U37_RS17630 or U37_RS15980 | -
L_LACD2: L-Lactate dehydrogenase (ubiquinone) | L-lactate + Ubiquinone-8 => Pyruvate + Ubiquinol-8 | cytosol | 1.1.2.3 | U37_RS17630 or U37_RS15980 | -
L_LACD3: L-Lactate dehydrogenase (menaquinone) | L-lactate + Menaquinone 8 => Menaquinol 8 + Pyruvate | cytosol | 1.1.2.3 | U37_RS17630 or U37_RS15980 | -
ME2: Malic Enzyme (NADP) | L-malate + NADP+ => CO2 + NADPH + Pyruvate | cytosol | 1.1.1.40 | U37_RS11515 | -